One subsystem of AGORA2 Escherichia coli BL21, a genome-scale metabolic model of Escherichia coli BL21, version 2.01: 190 reactions and 28 genes (part 1 of 2).

reaction | equation | compartment | EC | gene rule | PMID
14-methyl-hexa-decanoyl-ACP[acyl-carrier-protein] transferase | 14-methyl-hexa-decanoyl-ACP + CoA <=> acyl carrier protein + fa12coa,Anteiso-C17:0 CoA Anteisoheptadecanoyl-CoA | cytosol | 2.3.1.180 | SR36_RS05595 | -
2-methylbutanoyl-CoA[acyl-carrier-protein] transferase | 2-methylbutanoyl-CoA(4-) + acyl carrier protein <=> 2-methylbutanoyl-ACP,2-methylbutyryl-ACP + CoA | cytosol | 2.3.1.180 | SR36_RS05595 | -
12-methyl-tetra-decanoyl-ACP[acyl-carrier-protein] transferase | 12-methyl-tetra-decanoyl-ACP + CoA <=> acyl carrier protein + fa4coa,Anteiso-C15:0 CoA Anteisopentadecanoyl-CoA | cytosol | 2.3.1.180 | SR36_RS05595 | -
2-methylpropionyl-CoA[acyl-carrier-protein] transferase | acyl carrier protein + isobutyryl-CoA(4-) <=> 2-methylpropionyl-ACP,isobutyryl-ACP + CoA | cytosol | 2.3.1.180 | SR36_RS05595 | -
14-methyl-pentadecanoyl-ACP[acyl-carrier-protein] transferase | 14-methyl-pentadecanoyl-ACP + CoA <=> acyl carrier protein + fa6coa,Iso-C16:0 CoA Isohexadecanoyl-CoA | cytosol | 2.3.1.180 | SR36_RS05595 | -
15-methyl-hexa-decanoyl-ACP[acyl-carrier-protein] transferase | 15-methyl-hexa-decanoyl-ACP + CoA <=> acyl carrier protein + fa11coa, Iso-C17:0 CoA Isoheptadecanoyl-CoA | cytosol | 2.3.1.180 | SR36_RS05595 | -
13-methyl-tetra-decanoyl-ACP[acyl-carrier-protein] transferase | 13-methyl-tetra-decanoyl-ACP + CoA <=> acyl carrier protein + fa3coa,Iso-C15:0 CoA Isopentadecanoyl-CoA | cytosol | 2.3.1.180 | SR36_RS05595 | -
12-methyl-tridecanoyl-ACP[acyl-carrier-protein] transferase | 12-methyl-tridecanoyl-ACP + CoA <=> acyl carrier protein + fa1coa,Iso-C14:0 CoA Isotetradecanoyl-CoA | cytosol | 2.3.1.180 | SR36_RS05595 | -
3-methylbutanoyl-CoA[acyl-carrier-protein] transferase | acyl carrier protein + Isovaleryl-CoA <=> 3-methylbutanoyl-ACP,isovaleryl-ACP + CoA | cytosol | 2.3.1.180 | SR36_RS05595 | -
hexadecanoyl-ACP[acyl-carrier-protein] transferase | CoA + Palmitoyl-ACP (n-C16:0ACP) <=> acyl carrier protein + Palmitoyl-CoA (n-C16:0CoA) | cytosol | 2.3.1.180 | SR36_RS05595 | -
stearyl-ACP[acyl-carrier-protein] transferase | CoA + Octadecanoyl-ACP (n-C18:0ACP) <=> acyl carrier protein + Stearoyl-CoA (n-C18:0CoA) | cytosol | 2.3.1.180 | SR36_RS05595 | -
tetradecanoyl-ACP[acyl-carrier-protein] transferase | CoA + Myristoyl-ACP (n-C14:0ACP) <=> acyl carrier protein + Tetradecanoyl-CoA (n-C14:0CoA) | cytosol | 2.3.1.180 | SR36_RS05595 | -
myristoyl-1-acylglycerol-3-phosphate O-acyltransferase | 1-tetradecanoyl-sn-glycerol 3-phosphate + Tetradecanoyl-CoA (n-C14:0CoA) => CoA + 1,2-ditetradecanoyl-sn-glycerol 3-phosphate | cytosol | 2.3.1.51 | SR36_RS14840 | -
CDP-diacylglycerol synthetase (n-C14:0) | CTP + H+ + 1,2-ditetradecanoyl-sn-glycerol 3-phosphate => CDP-1,2-ditetradecanoylglycerol + Diphosphate | cytosol | 2.7.7.41 | SR36_RS00900 or SR36_RS07075 | -
CDP-Diacylglycerol pyrophostatase (n-C14:0) | CDP-1,2-ditetradecanoylglycerol + H2O => CMP + 2 H+ + 1,2-ditetradecanoyl-sn-glycerol 3-phosphate | cytosol | 3.6.1.26 | SR36_RS19740 | -
Phosphatidylglycerol synthase (n-C14:0) | CDP-1,2-ditetradecanoylglycerol + Glycerol 3-phosphate => CMP + H+ + Phosphatidylglycerophosphate (ditetradecanoyl, n-C14:0) | cytosol | 2.7.8.5 | SR36_RS09680 or SR36_RS07070 | -
phosphatidylglycerol phosphate phosphatase (n-C14:0) | H2O + Phosphatidylglycerophosphate (ditetradecanoyl, n-C14:0) => Phosphatidylglycerol (ditetradecanoyl, n-C14:0) + phosphate | cytosol | 3.1.3.27 | SR36_RS01920 or SR36_RS06500 | -
myristoyl-cardiolipin synthase | 2 Phosphatidylglycerol (ditetradecanoyl, n-C14:0) <=> cardiolipin (tetratetradecanoyl, n-C14:0) + Glycerol | cytosol | 2.7.8.- | SR36_RS06315 or SR36_RS03875 | -
palmitoyl-cardiolipin synthase | 2 Phosphatidylglycerol (dihexadecanoyl, n-C16:0) <=> cardiolipin (tetrahexadecanoyl, n-C16:0) + Glycerol | cytosol | 2.7.8.- | SR36_RS06315 or SR36_RS03875 | -
stearoyl-cardiolipin synthase | 2 Phosphatidylglycerol (dioctadecanoyl, n-C18:0) <=> cardiolipin (tetraoctadecanoyl, n-C18:0) + Glycerol | cytosol | 2.7.8.- | SR36_RS03875 or SR36_RS06315 | -
anteisopentadecanoyl-cardiolipin synthase | 2 Phosphatidylglycerol (12-methyl-tetradecanoyl, anteiso-C15) <=> cardiolipin (12-methyl-tetradecanoyl, anteiso-C15) + Glycerol | cytosol | 2.7.8.- | SR36_RS03875 or SR36_RS06315 | -
anteisoheptadecanoyl-cardiolipin synthase | 2 Phosphatidylglycerol (14-methyl-hexadecanoyl, anteiso-C17) <=> cardiolipin (14-methyl-hexadecanoyl, anteiso-C17) + Glycerol | cytosol | 2.7.8.- | SR36_RS06315 or SR36_RS03875 | -
isotetradecanoyl-cardiolipin synthase | 2 Phosphatidylglycerol (12-methyltridecanoyl, iso-C14) <=> cardiolipin (12-methyl-tridecanoyl, iso-C14) + Glycerol | cytosol | 2.7.8.- | SR36_RS06315 or SR36_RS03875 | -
isopentadecanoyl-cardiolipin synthase | 2 Phosphatidylglycerol (13-methyltetradecanoyl, iso-C15) <=> cardiolipin (13-methyl-tetradecanoyl, iso-C15) + Glycerol | cytosol | 2.7.8.- | SR36_RS03875 or SR36_RS06315 | -
isohexadecanoyl-cardiolipin synthase | 2 Phosphatidylglycerol (14-methylpentadecanoyl, iso-C16) <=> cardiolipin (14-methyl-pentadecanoyl, iso-C16) + Glycerol | cytosol | 2.7.8.- | SR36_RS06315 or SR36_RS03875 | -
isoheptadecanoyl-cardiolipin synthase | 2 Phosphatidylglycerol (15-methyl-hexadecanoyl, iso-C17) <=> cardiolipin (15-methyl-hexadecanoyl, iso-C17) + Glycerol | cytosol | 2.7.8.- | SR36_RS06315 or SR36_RS03875 | -
Glycerol dehydrogenase | Glycerol + NAD+ => glycerone + H+ + NADH | cytosol | 1.1.1.6 | SR36_RS19890 or SR36_RS02875 | -
Glycerol Kinase | ATP + Glycerol => ADP + Glycerol 3-phosphate + H+ | cytosol | 2.7.1.30 | SR36_RS19780 | -
glycerol-3-phosphate acyltransferase (C12:0) | Dodecanoyl-ACP (n-C12:0ACP) + Glycerol 3-phosphate => 1-acyl-sn-glycerol 3-phosphate(2-) + acyl carrier protein | cytosol | 2.3.1.15 | SR36_RS20395 or (SR36_RS15055 and SR36_RS05585) | -
1-tetradecanoyl-sn-glycerol 3-phosphate O-acyltransferase (n-C12:0) | 1-acyl-sn-glycerol 3-phosphate(2-) + Dodecanoyl-ACP (n-C12:0ACP) => acyl carrier protein + 1,2-didodecanoyl-sn-glycerol 3-phosphate | cytosol | 2.3.1.51 | SR36_RS14840 | -
CDP-diacylglycerol synthetase (n-C12:0) | CTP + H+ + 1,2-didodecanoyl-sn-glycerol 3-phosphate => CDP-1,2-didodecanoylglycerol + Diphosphate | cytosol | 2.7.7.41 | SR36_RS07075 or SR36_RS00900 | -
CDP-Diacylglycerol pyrophostatase (n-C12:0) | CDP-1,2-didodecanoylglycerol + H2O => CMP + 2 H+ + 1,2-didodecanoyl-sn-glycerol 3-phosphate | cytosol | 3.6.1.26 | SR36_RS19740 | -
Phosphatidylglycerol synthase (n-C12:0) | CDP-1,2-didodecanoylglycerol + Glycerol 3-phosphate => CMP + H+ + Phosphatidylglycerophosphate (didodecanoyl, n-C12:0) | cytosol | 2.7.8.5 | SR36_RS09680 or SR36_RS07070 | -
phosphatidylglycerol phosphate phosphatase (n-C14:0) | H2O + Phosphatidylglycerophosphate (didodecanoyl, n-C12:0) => Phosphatidylglycerol (didodecanoyl, n-C12:0) + phosphate | cytosol | 3.1.3.27 | SR36_RS01920 or SR36_RS06500 | -
Phosphatidylserine syntase (n-C12:0) | CDP-1,2-didodecanoylglycerol + L-serine => CMP + H+ + phosphatidylserine (didodecanoyl, n-C12:0) | cytosol | 2.7.8.8 | SR36_RS12700 | -
Phosphatidylserine decarboxylase (n-C12:0) | H+ + phosphatidylserine (didodecanoyl, n-C12:0) => CO2 + phosphatidylethanolamine (didodecanoyl, n-C12:0) | cytosol | 4.1.1.65 | SR36_RS21020 | -
Lysophospholipase L1 (2-acylglycerophosphotidate, n-C12:0) | 1-acyl-sn-glycerol 3-phosphate(2-) + H2O => laurate + Glycerol 3-phosphate + H+ | cytosol | 3.1.1.5 | SR36_RS19175 | -
glycerol-3-phosphate acyltransferase (C14:0) | Glycerol 3-phosphate + Myristoyl-ACP (n-C14:0ACP) => 1-tetradecanoyl-sn-glycerol 3-phosphate + acyl carrier protein | cytosol | 2.3.1.15 | SR36_RS20395 or (SR36_RS05585 and SR36_RS15055) | -
1-tetradecanoyl-sn-glycerol 3-phosphate O-acyltransferase (n-C14:0) | 1-tetradecanoyl-sn-glycerol 3-phosphate + Myristoyl-ACP (n-C14:0ACP) => acyl carrier protein + 1,2-ditetradecanoyl-sn-glycerol 3-phosphate | cytosol | 2.3.1.51 | SR36_RS14840 | -
Lysophospholipase L1 (2-acylglycerophosphotidate, n-C14:0) | 1-tetradecanoyl-sn-glycerol 3-phosphate + H2O => Glycerol 3-phosphate + H+ + tetradecanoate (n-C14:0) | cytosol | 3.1.1.5 | SR36_RS19175 | -
glycerol-3-phosphate acyltransferase (C14:1) | Glycerol 3-phosphate + cis-tetradec-7-enoyl-[acyl-carrier protein] (n-C14:1) => 1-tetradec-7-enoyl-sn-glycerol 3-phosphate + acyl carrier protein | cytosol | 2.3.1.15 | SR36_RS20395 or (SR36_RS15055 and SR36_RS05585) | -
1-tetradec-7-enoyl-sn-glycerol 3-phosphate O-acyltransferase (n-C14:1) | 1-tetradec-7-enoyl-sn-glycerol 3-phosphate + cis-tetradec-7-enoyl-[acyl-carrier protein] (n-C14:1) => acyl carrier protein + 1,2-ditetradec-7-enoyl-sn-glycerol 3-phosphate | cytosol | 2.3.1.51 | SR36_RS14840 | -
CDP-diacylglycerol synthetase (n-C14:1) | CTP + H+ + 1,2-ditetradec-7-enoyl-sn-glycerol 3-phosphate => CDP-1,2-ditetradec-7-enoylglycerol + Diphosphate | cytosol | 2.7.7.41 | SR36_RS00900 or SR36_RS07075 | -
CDP-Diacylglycerol pyrophostatase (n-C14:1) | CDP-1,2-ditetradec-7-enoylglycerol + H2O => CMP + 2 H+ + 1,2-ditetradec-7-enoyl-sn-glycerol 3-phosphate | cytosol | 3.6.1.26 | SR36_RS19740 | -
Phosphatidylglycerol synthase (n-C14:1) | CDP-1,2-ditetradec-7-enoylglycerol + Glycerol 3-phosphate => CMP + H+ + Phosphatidylglycerophosphate (ditetradec-7-enoyl, n-C14:1) | cytosol | 2.7.8.5 | SR36_RS09680 or SR36_RS07070 | -
phosphatidylglycerol phosphate phosphatase (n-C14:1) | H2O + Phosphatidylglycerophosphate (ditetradec-7-enoyl, n-C14:1) => Phosphatidylglycerol (ditetradec-7-enoyl, n-C14:1) + phosphate | cytosol | 3.1.3.27 | SR36_RS01920 or SR36_RS06500 | -
Phosphatidylserine syntase (n-C14:1) | CDP-1,2-ditetradec-7-enoylglycerol + L-serine => CMP + H+ + phosphatidylserine (ditetradec-7-enoyl, n-C14:1) | cytosol | 2.7.8.8 | SR36_RS12700 | -
Phosphatidylserine decarboxylase (n-C14:1) | H+ + phosphatidylserine (ditetradec-7-enoyl, n-C14:1) => CO2 + phosphatidylethanolamine (ditetradec-7-enoyl, n-C14:1) | cytosol | 4.1.1.65 | SR36_RS21020 | -
Lysophospholipase L1 (2-acylglycerophosphotidate, n-C14:1) | 1-tetradec-7-enoyl-sn-glycerol 3-phosphate + H2O => Glycerol 3-phosphate + H+ + tetradecenoate (n-C14:1) | cytosol | 3.1.1.5 | SR36_RS19175 | -
glycerol-3-phosphate acyltransferase (C16:0) | Glycerol 3-phosphate + Palmitoyl-ACP (n-C16:0ACP) => 1-hexadecanoyl-sn-glycerol 3-phosphate + acyl carrier protein | cytosol | 2.3.1.15 | SR36_RS20395 or (SR36_RS05585 and SR36_RS15055) | -
palmitoyl-1-acylglycerol-3-phosphate O-acyltransferase | 1-hexadecanoyl-sn-glycerol 3-phosphate + Palmitoyl-CoA (n-C16:0CoA) => CoA + 1,2-dihexadecanoyl-sn-glycerol 3-phosphate | cytosol | 2.3.1.51 | SR36_RS14840 | -
CDP-diacylglycerol synthetase (n-C16:0) | CTP + H+ + 1,2-dihexadecanoyl-sn-glycerol 3-phosphate => CDP-1,2-dihexadecanoylglycerol + Diphosphate | cytosol | 2.7.7.41 | SR36_RS00900 or SR36_RS07075 | -
CDP-Diacylglycerol pyrophostatase (n-C16:0) | CDP-1,2-dihexadecanoylglycerol + H2O => CMP + 2 H+ + 1,2-dihexadecanoyl-sn-glycerol 3-phosphate | cytosol | 3.6.1.26 | SR36_RS19740 | -
Phosphatidylglycerol synthase (n-C16:0) | CDP-1,2-dihexadecanoylglycerol + Glycerol 3-phosphate => CMP + H+ + Phosphatidylglycerophosphate (dihexadecanoyl, n-C16:0) | cytosol | 2.7.8.5 | SR36_RS09680 or SR36_RS07070 | -
phosphatidylglycerol phosphate phosphatase (n-C16:0) | H2O + Phosphatidylglycerophosphate (dihexadecanoyl, n-C16:0) => Phosphatidylglycerol (dihexadecanoyl, n-C16:0) + phosphate | cytosol | 3.1.3.27 | SR36_RS01920 or SR36_RS06500 | -
Phosphatidylserine syntase (n-C16:0) | CDP-1,2-dihexadecanoylglycerol + L-serine => CMP + H+ + phosphatidylserine (dihexadecanoyl, n-C16:0) | cytosol | 2.7.8.8 | SR36_RS12700 | -
Phosphatidylserine decarboxylase (n-C16:0) | H+ + phosphatidylserine (dihexadecanoyl, n-C16:0) => CO2 + phosphatidylethanolamine (dihexadecanoyl, n-C16:0) | cytosol | 4.1.1.65 | SR36_RS21020 | -
1-hexadecanoyl-sn-glycerol 3-phosphate O-acyltransferase (n-C16:0) | 1-hexadecanoyl-sn-glycerol 3-phosphate + Palmitoyl-ACP (n-C16:0ACP) => acyl carrier protein + 1,2-dihexadecanoyl-sn-glycerol 3-phosphate | cytosol | 2.3.1.51 | SR36_RS14840 | -
Lysophospholipase L1 (2-acylglycerophosphotidate, n-C16:0) | 1-hexadecanoyl-sn-glycerol 3-phosphate + H2O => Glycerol 3-phosphate + H+ + Hexadecanoate (n-C16:0) | cytosol | 3.1.1.5 | SR36_RS19175 | -
glycerol-3-phosphate acyltransferase (C16:1) | Glycerol 3-phosphate + cis-hexadec-9-enoyl-[acyl-carrier protein] (n-C16:1) => 1-hexadec-9-enoyl-sn-glycerol 3-phosphate + acyl carrier protein | cytosol | 2.3.1.15 | SR36_RS20395 or (SR36_RS05585 and SR36_RS15055) | -
1-hexadec-7-enoyl-sn-glycerol 3-phosphate O-acyltransferase (n-C16:1) | 1-hexadec-9-enoyl-sn-glycerol 3-phosphate + cis-hexadec-9-enoyl-[acyl-carrier protein] (n-C16:1) => acyl carrier protein + 1,2-dihexadec-9-enoyl-sn-glycerol 3-phosphate | cytosol | 2.3.1.51 | SR36_RS14840 | -
CDP-diacylglycerol synthetase (n-C16:1) | CTP + H+ + 1,2-dihexadec-9-enoyl-sn-glycerol 3-phosphate => CDP-1,2-dihexadec-9-enoylglycerol + Diphosphate | cytosol | 2.7.7.41 | SR36_RS00900 or SR36_RS07075 | -
CDP-Diacylglycerol pyrophostatase (n-C16:1) | CDP-1,2-dihexadec-9-enoylglycerol + H2O => CMP + 2 H+ + 1,2-dihexadec-9-enoyl-sn-glycerol 3-phosphate | cytosol | 3.6.1.26 | SR36_RS19740 | -
Phosphatidylglycerol synthase (n-C16:1) | CDP-1,2-dihexadec-9-enoylglycerol + Glycerol 3-phosphate => CMP + H+ + Phosphatidylglycerophosphate (dihexadec-9-enoyl, n-C16:1) | cytosol | 2.7.8.5 | SR36_RS09680 or SR36_RS07070 | -
phosphatidylglycerol phosphate phosphatase (n-C16:1) | H2O + Phosphatidylglycerophosphate (dihexadec-9-enoyl, n-C16:1) => Phosphatidylglycerol (dihexadec-9-enoyl, n-C16:1) + phosphate | cytosol | 3.1.3.27 | SR36_RS01920 or SR36_RS06500 | -
Phosphatidylserine syntase (n-C16:1) | CDP-1,2-dihexadec-9-enoylglycerol + L-serine => CMP + H+ + phosphatidylserine (dihexadec-9-enoyl, n-C16:1) | cytosol | 2.7.8.8 | SR36_RS12700 | -
Phosphatidylserine decarboxylase (n-C16:1) | H+ + phosphatidylserine (dihexadec-9-enoyl, n-C16:1) => CO2 + phosphatidylethanolamine (dihexadec-9enoyl, n-C16:1) | cytosol | 4.1.1.65 | SR36_RS21020 | -
Lysophospholipase L1 (2-acylglycerophosphotidate, n-C16:1) | 1-hexadec-9-enoyl-sn-glycerol 3-phosphate + H2O => Glycerol 3-phosphate + H+ + Hexadecenoate (n-C16:1) | cytosol | 3.1.1.5 | SR36_RS19175 | -
glycerol-3-phosphate acyltransferase (C18:0) | Glycerol 3-phosphate + Octadecanoyl-ACP (n-C18:0ACP) => 1-octadecanoyl-sn-glycerol 3-phosphate + acyl carrier protein | cytosol | 2.3.1.15 | SR36_RS20395 or (SR36_RS15055 and SR36_RS05585) | -
stearoyl-1-acylglycerol-3-phosphate O-acyltransferase | 1-octadecanoyl-sn-glycerol 3-phosphate + Stearoyl-CoA (n-C18:0CoA) => CoA + 1,2-dioctadecanoyl-sn-glycerol 3-phosphate | cytosol | 2.3.1.51 | SR36_RS14840 | -
CDP-diacylglycerol synthetase (n-C18:0) | CTP + H+ + 1,2-dioctadecanoyl-sn-glycerol 3-phosphate => CDP-1,2-dioctadecanoylglycerol + Diphosphate | cytosol | 2.7.7.41 | SR36_RS07075 or SR36_RS00900 | -
CDP-Diacylglycerol pyrophostatase (n-C18:0) | CDP-1,2-dioctadecanoylglycerol + H2O => CMP + 2 H+ + 1,2-dioctadecanoyl-sn-glycerol 3-phosphate | cytosol | 3.6.1.26 | SR36_RS19740 | -
Phosphatidylglycerol synthase (n-C18:0) | CDP-1,2-dioctadecanoylglycerol + Glycerol 3-phosphate => CMP + H+ + Phosphatidylglycerophosphate (dioctadecanoyl, n-C18:0) | cytosol | 2.7.8.5 | SR36_RS07070 or SR36_RS09680 | -
phosphatidylglycerol phosphate phosphatase (n-C18:0) | H2O + Phosphatidylglycerophosphate (dioctadecanoyl, n-C18:0) => Phosphatidylglycerol (dioctadecanoyl, n-C18:0) + phosphate | cytosol | 3.1.3.27 | SR36_RS01920 or SR36_RS06500 | -
Phosphatidylserine syntase (n-C18:0) | CDP-1,2-dioctadecanoylglycerol + L-serine => CMP + H+ + phosphatidylserine (dioctadecanoyl, n-C18:0) | cytosol | 2.7.8.8 | SR36_RS12700 | -
Phosphatidylserine decarboxylase (n-C18:0) | H+ + phosphatidylserine (dioctadecanoyl, n-C18:0) => CO2 + phosphatidylethanolamine (dioctadecanoyl, n-C18:0) | cytosol | 4.1.1.65 | SR36_RS21020 | -
1-octadecanoyl-sn-glycerol 3-phosphate O-acyltransferase (n-C18:0) | 1-octadecanoyl-sn-glycerol 3-phosphate + Octadecanoyl-ACP (n-C18:0ACP) => acyl carrier protein + 1,2-dioctadecanoyl-sn-glycerol 3-phosphate | cytosol | 2.3.1.51 | SR36_RS14840 | -
Lysophospholipase L1 (2-acylglycerophosphotidate, n-C18:0) | 1-octadecanoyl-sn-glycerol 3-phosphate + H2O => Glycerol 3-phosphate + H+ + octadecanoate (n-C18:0) | cytosol | 3.1.1.5 | SR36_RS19175 | -
glycerol-3-phosphate acyltransferase (C18:1) | Glycerol 3-phosphate + cis-octadec-11-enoyl-[acyl-carrier protein] (n-C18:1) => 1-octadec-11-enoyl-sn-glycerol 3-phosphate + acyl carrier protein | cytosol | 2.3.1.15 | SR36_RS20395 or (SR36_RS05585 and SR36_RS15055) | -
1-octadec-7-enoyl-sn-glycerol 3-phosphate O-acyltransferase (n-C18:1) | 1-octadec-11-enoyl-sn-glycerol 3-phosphate + cis-octadec-11-enoyl-[acyl-carrier protein] (n-C18:1) => acyl carrier protein + 1,2-dioctadec-11-enoyl-sn-glycerol 3-phosphate | cytosol | 2.3.1.51 | SR36_RS14840 | -
CDP-diacylglycerol synthetase (n-C18:1) | CTP + H+ + 1,2-dioctadec-11-enoyl-sn-glycerol 3-phosphate => CDP-1,2-dioctadec-11-enoylglycerol + Diphosphate | cytosol | 2.7.7.41 | SR36_RS00900 or SR36_RS07075 | -
CDP-Diacylglycerol pyrophostatase (n-C18:1) | CDP-1,2-dioctadec-11-enoylglycerol + H2O => CMP + 2 H+ + 1,2-dioctadec-11-enoyl-sn-glycerol 3-phosphate | cytosol | 3.6.1.26 | SR36_RS19740 | -
Phosphatidylglycerol synthase (n-C18:1) | CDP-1,2-dioctadec-11-enoylglycerol + Glycerol 3-phosphate => CMP + H+ + Phosphatidylglycerophosphate (dioctadec-11-enoyl, n-C18:1) | cytosol | 2.7.8.5 | SR36_RS09680 or SR36_RS07070 | -
phosphatidylglycerol phosphate phosphatase (n-C18:1) | H2O + Phosphatidylglycerophosphate (dioctadec-11-enoyl, n-C18:1) => Phosphatidylglycerol (dioctadec-11-enoyl, n-C18:1) + phosphate | cytosol | 3.1.3.27 | SR36_RS01920 or SR36_RS06500 | -
Phosphatidylserine syntase (n-C18:1) | CDP-1,2-dioctadec-11-enoylglycerol + L-serine => CMP + H+ + phosphatidylserine (dioctadec-11-enoyl, n-C18:1) | cytosol | 2.7.8.8 | SR36_RS12700 | -
Phosphatidylserine decarboxylase (n-C18:1) | H+ + phosphatidylserine (dioctadec-11-enoyl, n-C18:1) => CO2 + phosphatidylethanolamine (dioctadec-11-enoyl, n-C18:1) | cytosol | 4.1.1.65 | SR36_RS21020 | -
Lysophospholipase L1 (2-acylglycerophosphotidate, n-C18:1) | 1-octadec-11-enoyl-sn-glycerol 3-phosphate + H2O => Glycerol 3-phosphate + H+ + octadecenoate (n-C18:1) | cytosol | 3.1.1.5 | SR36_RS19175 | -
anteisopentadecanoyl-glycerol-3-phosphate O-acyltransferase | fa4coa,Anteiso-C15:0 CoA Anteisopentadecanoyl-CoA + Glycerol 3-phosphate + H+ => 1-anteisopentadecanoyl-sn-glycerol 3-phosphate (12-methyl-tetradecanoyl, anteiso-C15) + CoA | cytosol | 2.3.1.15 | SR36_RS20395 or (SR36_RS15055 and SR36_RS05585) | -
anteisopentadecanoyl-1-acylglycerol-3-phosphate O-acyltransferase | 1-anteisopentadecanoyl-sn-glycerol 3-phosphate (12-methyl-tetradecanoyl, anteiso-C15) + fa4coa,Anteiso-C15:0 CoA Anteisopentadecanoyl-CoA => CoA + H+ + 1,2-dianteisopentadecanoyl-sn-glycerol 3-phosphate (12-methyl-tetradecanoyl, anteiso-C15) | cytosol | 2.3.1.51 | SR36_RS14840 | -
anteisopentadecanoyl-phosphatidate cytidylyltransferase | CTP + H+ + 1,2-dianteisopentadecanoyl-sn-glycerol 3-phosphate (12-methyl-tetradecanoyl, anteiso-C15) => CDP-1,2-dianteisopentadecanoylglycerol (12-methyl-tetradecanoyl, anteiso-C15) + Diphosphate | cytosol | 2.7.7.41 | SR36_RS07075 or SR36_RS00900 | -
anteisopentadecanoyl-CDPdiacylglycerolsn-glycerol-3-phosphate 3-phosphatidyltransferase | CDP-1,2-dianteisopentadecanoylglycerol (12-methyl-tetradecanoyl, anteiso-C15) + Glycerol 3-phosphate => CMP + H+ + Phosphatidylglycerophosphate (12-methyl-tetradecanoyl, anteiso-C15) | cytosol | 2.7.8.5 | SR36_RS09680 or SR36_RS07070 | -
anteisopentadecanoyl-Phosphatidylglycerophosphate phosphohydrolase | H2O + Phosphatidylglycerophosphate (12-methyl-tetradecanoyl, anteiso-C15) => Phosphatidylglycerol (12-methyl-tetradecanoyl, anteiso-C15) + phosphate | cytosol | 3.1.3.27 | SR36_RS01920 or SR36_RS06500 | -
anteisopentadecanoyl-CDPdiacylglycerol-serine O-phosphatidyltransferase | CDP-1,2-dianteisopentadecanoylglycerol (12-methyl-tetradecanoyl, anteiso-C15) + L-serine => CMP + H+ + Phosphatidylserine (12-methyl-tetradecanoyl, anteiso-C15) | cytosol | 2.7.8.8 | SR36_RS12700 | -
anteisopentadecanoyl-phosphatidylserine decarboxylase | H+ + Phosphatidylserine (12-methyl-tetradecanoyl, anteiso-C15) => CO2 + Phosphatidylethanolamine (12-methyl-tetradecanoyl, anteiso-C15) | cytosol | 4.1.1.65 | SR36_RS21020 | -
anteisoheptadecanoyl-glycerol-3-phosphate O-acyltransferase | fa12coa,Anteiso-C17:0 CoA Anteisoheptadecanoyl-CoA + Glycerol 3-phosphate => 1-anteisoheptadecanoyl-sn-glycerol 3-phosphate (14-methyl-hexadecanoyl, anteiso-C17) + CoA | cytosol | 2.3.1.15 | SR36_RS20395 or (SR36_RS15055 and SR36_RS05585) | -
anteisoheptadecanoyl-1-acylglycerol-3-phosphate O-acyltransferase | 1-anteisoheptadecanoyl-sn-glycerol 3-phosphate (14-methyl-hexadecanoyl, anteiso-C17) + fa12coa,Anteiso-C17:0 CoA Anteisoheptadecanoyl-CoA => CoA + 1,2-dianteisoheptadecanoyl-sn-glycerol 3-phosphate (14-methyl-hexadecanoyl, anteiso-C17) | cytosol | 2.3.1.51 | SR36_RS14840 | -
anteisoheptadecanoyl-phosphatidate cytidylyltransferase | CTP + H+ + 1,2-dianteisoheptadecanoyl-sn-glycerol 3-phosphate (14-methyl-hexadecanoyl, anteiso-C17) => CDP-1,2-dianteisoheptadecanoylglycerol (14-methyl-hexadecanoyl, anteiso-C17) + Diphosphate | cytosol | 2.7.7.41 | SR36_RS00900 or SR36_RS07075 | -
anteisoheptadecanoyl-CDPdiacylglycerolsn-glycerol-3-phosphate 3-phosphatidyltransferase | CDP-1,2-dianteisoheptadecanoylglycerol (14-methyl-hexadecanoyl, anteiso-C17) + Glycerol 3-phosphate => CMP + H+ + Phosphatidylglycerophosphate (14-methyl-hexadecanoyl, anteiso-C17) | cytosol | 2.7.8.5 | SR36_RS09680 or SR36_RS07070 | -

Subsystem: Glycerophospholipid metabolism